One subsystem of Path2Models BMID000000141960, a genome-scale metabolic model of Xanthomonas campestris pv. campestris (strain ATCC 33913 / NCPPB 528 / LMG 568): 46 reactions and 49 genes.
The model assigns no subsystems; reactions are grouped by the KEGG pathway of their KEGG reaction, so a group may be only a fragment of its pathway. Arrows are two-way because the pipeline did not curate directions.

1. protoheme IX farnesyltransferase, EC 2.5.1.-
   H2O + heme b + Farnesyl diphosphate <-> diphosphate(3-) + ferroheme o  (intracellular)
   Genes: XCC3824 or MetaCyc_GIXZ_3822_MONOMER

2. R07412
   ferroheme o <-> heme a  (intracellular)
   Genes: XCC3825

3. L-glutamate:tRNA(Glu) ligase (AMP-forming), EC 6.1.1.17, 6.1.1.24
   ATP + L-glutamate + tRNA(Glu) <-> diphosphate(3-) + AMP + L-glutamyl-tRNA(Glu)  (intracellular)
   Genes: XCC2686 or MetaCyc_GIXZ_2684_MONOMER

4. L-glutamate-semialdehyde: NADP+ oxidoreductase(L-glutamyl-tRNA(Glu)-forming), EC 1.2.1.70
   H(+) + NADPH + L-glutamyl-tRNA(Glu) <-> (S)-4-amino-5-oxopentanoic acid zwitterion + NADP(+) + tRNA(Glu)  (intracellular)
   Genes: XCC0868 or MetaCyc_GIXZ_867_MONOMER

5. (S)-4-Amino-5-oxopentanoate 4,5-aminomutase, EC 5.4.3.8
   5-aminolevulinate <-> (S)-4-amino-5-oxopentanoic acid zwitterion  (intracellular)
   Genes: XCC3272 or MetaCyc_GIXZ_3270_MONOMER

6. magnesium-protoporphyrin-IX 13-monomethyl ester,NADPH:oxygen oxidoreductase (hydroxylating), EC 1.14.13.81
   H2O + NADP(+) + 131-hydroxy-magnesium-protoporphyrin IX 13-monomethyl ester <-> H(+) + dioxygen + NADPH + magnesium-protoporphyrin IX 13-monomethyl ester  (intracellular)
   Genes: XCC1683 or MetaCyc_GIXZ_1680_MONOMER

7. R06268
   H2O + an oxidized electron acceptor + magnesium-protoporphyrin IX 13-monomethyl ester <-> AH2 + 131-hydroxy-magnesium-protoporphyrin IX 13-monomethyl ester  (intracellular)
   Genes: XCC1683

8. R06270
   AH2 + divinyl protochlorophyllide a <-> an oxidized electron acceptor + 131-oxo-magnesium-protoporphyrin IX 13-monomethyl ester  (intracellular)
   Genes: XCC1683

9. R06269
   AH2 + 131-oxo-magnesium-protoporphyrin IX 13-monomethyl ester <-> an oxidized electron acceptor + 131-hydroxy-magnesium-protoporphyrin IX 13-monomethyl ester  (intracellular)
   Genes: XCC1683

10. magnesium-protoporphyrin-IX 13-monomethyl ester,NADPH:oxygen oxidoreductase (hydroxylating), EC 1.14.13.81
   2 H2O + NADP(+) + 131-oxo-magnesium-protoporphyrin IX 13-monomethyl ester <-> H(+) + dioxygen + NADPH + 131-hydroxy-magnesium-protoporphyrin IX 13-monomethyl ester  (intracellular)
   Genes: XCC1683 or MetaCyc_GIXZ_1680_MONOMER

11. Coproporphyrinogen:oxygen oxidoreductase(decarboxylating), EC 1.3.3.3
   2 H(+) + dioxygen + coproporphyrinogen III(4-) <-> 2 CO(2) + 2 H2O + protoporphyrinogen(2-)  (intracellular)
   Genes: XCC4019 or XCC2092 or XCC3254 or MetaCyc_GIXZ_2090_MONOMER or MetaCyc_GIXZ_3252_MONOMER or MetaCyc_GIXZ_4017_MONOMER

12. coproporphyrinogen-III:S-adenosyl-L-methionine oxidoreductase(decarboxylating), EC 1.3.99.22
   2 CO(2) + 2 5'-deoxyadenosine + protoporphyrinogen(2-) + 2 L-methionine zwitterion <-> 2 S-adenosyl-L-methionine + coproporphyrinogen III(4-)  (intracellular)
   Genes: XCC2092 or XCC3254 or XCC4019 or MetaCyc_GIXZ_2090_MONOMER or MetaCyc_GIXZ_3252_MONOMER

13. S-adenosyl-L-methionine:uroporphyrin-III C-methyltransferase, EC 2.1.1.107
   H(+) + 2 S-adenosyl-L-homocysteine + dihydrosirohydrochlorin <-> 2 S-adenosyl-L-methionine + uroporphyrinogen III(8-)  (intracellular)
   Genes: XCC0197 or XCC2010 or XCC3181

14. S-adenosyl-L-methionine:magnesium-protoporphyrin-IX O-methyltransferase, EC 2.1.1.11
   S-adenosyl-L-homocysteine + magnesium-protoporphyrin IX 13-monomethyl ester <-> S-adenosyl-L-methionine + Mg-protoporphyrin  (intracellular)

15. S-adenosyl-L-methionine:precorrin-4 C11 methyltransferase, EC 2.1.1.133
   H(+) + precorrin-5(8-) + S-adenosyl-L-homocysteine <-> precorrin-4(8-) + S-adenosyl-L-methionine  (intracellular)
   Genes: MetaCyc_GIXZ_3179_MONOMER

16. Magnesium-protoporphyrin IX chelatase, EC 6.6.1.1
   H2O + ATP + Mg(2+) + Protoporphyrin <-> 3 H(+) + ADP + phosphate + Mg-protoporphyrin  (intracellular)

17. Uroporphyrinogen-III carboxy-lyase, EC 4.1.1.37
   4 H(+) + uroporphyrinogen III(8-) <-> 4 CO(2) + coproporphyrinogen III(4-)  (intracellular)
   Genes: XCC2844 or MetaCyc_GIXZ_2842_MONOMER

18. Uroporphyrinogen I carboxy-lyase, EC 4.1.1.37
   4 H(+) + uroporphyrinogen I <-> 4 CO(2) + coproporphyrinogen I  (intracellular)
   Genes: XCC2844 or MetaCyc_GIXZ_2842_MONOMER

19. Hydroxymethylbilane hydro-lyase(cyclizing), EC 4.2.1.75
   H2O + uroporphyrinogen III(8-) <-> preuroporphyrinogen(8-)  (intracellular)
   Genes: XCC0198

20. porphobilinogen:(4-[2-carboxyethyl]-3-[carboxymethyl]pyrrol-2-yl)methyltransferase (hydrolysing), EC 2.5.1.61, 4.2.1.24, 4.3.1.8
   H2O + 4 porphobilinogen(1-) <-> 4 NH4(+) + preuroporphyrinogen(8-)  (intracellular)
   Genes: XCC3511

21. protoporphyrinogen-IX:oxygen oxidoreductase, EC 1.3.3.4
   3 hydrogen peroxide + Protoporphyrin <-> protoporphyrinogen(2-) + 3 dioxygen  (intracellular)
   Genes: MetaCyc_GIXZ_834_MONOMER

22. magnesium-protoporphyrin-IX 13-monomethyl ester,NADPH:oxygen oxidoreductase (hydroxylating), EC 1.14.13.81
   2 H2O + NADP(+) + divinyl protochlorophyllide a <-> H(+) + dioxygen + NADPH + 131-oxo-magnesium-protoporphyrin IX 13-monomethyl ester  (intracellular)
   Genes: XCC1683

23. Chlorophyllide-a:NADP+ 7,8-oxidoreductase, EC 1.3.1.33
   H(+) + NADPH + monovinyl protochlorophyllide a <-> NADP(+) + chlorophyllide a  (intracellular)

24. ATP-dependent ferredoxin:protochlorophyllide-a 7,8-oxidoreductase, EC 1.3.7.7
   reduced ferredoxin + 2 ATP + chlorophyllide a <-> oxidized ferredoxin + 2 ADP + 2 phosphate + monovinyl protochlorophyllide a  (intracellular)

25. chlorophyllide-a:NADP+ oxidoreductase, EC 1.3.1.33, 1.3.1.75
   H(+) + NADPH + divinyl protochlorophyllide a <-> NADP(+) + monovinyl protochlorophyllide a  (intracellular)

26. R05222, EC 2.7.7.62
   H(+) + GTP + adenosylcobinamide phosphate(1-) <-> diphosphate(3-) + adenosylcobinamide-GDP  (intracellular)
   Genes: XCC3060 or MetaCyc_GIXZ_3058_MONOMER

27. R05223, EC 2.7.8.26
   H(+) + GMP(3-) + adenosylcobalamin <-> adenosylcobinamide-GDP + alpha-ribazole  (intracellular)
   Genes: XCC3057 or MetaCyc_GIXZ_3055_MONOMER

28. R04594, EC 3.1.3.73
   alpha-ribazole + phosphate <-> alpha-ribazole 5'-phosphate(2-) + H2O  (intracellular)
   Genes: XCC3058 or MetaCyc_GIXZ_3056_MONOMER

29. Nicotinate-nucleotide:dimethylbenzimidazole phospho-D-ribosyltransferase, EC 2.4.2.21
   H(+) + alpha-ribazole 5'-phosphate(2-) + nicotinate <-> 5,6-dimethylbenzimidazole + nicotinate beta-D-ribonucleotide  (intracellular)
   Genes: XCC3059 or MetaCyc_GIXZ_3057_MONOMER

30. protoheme ferro-lyase (protoporphyrin-forming), EC 4.99.1.1
   2 H(+) + heme b <-> Fe(2+) + Protoporphyrin  (intracellular)
   Genes: XCC4095 or MetaCyc_GIXZ_4093_MONOMER

31. S-Adenosyl-L-methionine:uroporphyrin-III C-methyltransferase, EC 4.99.1.4
   H(+) + 2 H(+) + siroheme <-> Fe(2+) + sirohydrochlorin  (intracellular)
   Genes: XCC2003 or XCC3181 or MetaCyc_GIXZ_2001_MONOMER or MetaCyc_GIXZ_3179_MONOMER

32. S-Adenosyl-L-methionine:uroporphyrin-III C-methyltransferase, EC 1.3.1.76, 2.1.1.107
   H(+) + NADH(2-) + sirohydrochlorin <-> NAD(+) + dihydrosirohydrochlorin  (intracellular)
   Genes: XCC2003 or XCC3181

33. 5-aminolevulinate hydro-lyase (adding 5-aminolevulinate and cyclizing; porphobilinogen-forming), EC 4.2.1.24
   H(+) + 2 H2O + porphobilinogen(1-) <-> 2 5-aminolevulinate  (intracellular)
   Genes: XCC3956 or MetaCyc_GIXZ_3954_MONOMER

34. ATP:cob(I)yrinic acid-a,c-diamide Cobeta-adenosyltransferase, EC 2.5.1.17
   H(+) + ATP + Cob(I)yrinate a,c diamide <-> adenosylcob(III)yrinate a,c-diamide + triphosphate(4-)  (intracellular)
   Genes: XCC0796 or XCC3064

35. R05225, EC 6.3.5.10
   4 H(+) + 4 ADP + adenosylcobyrate + 4 L-glutamate + 4 phosphate <-> adenosylcob(III)yrinate a,c-diamide + 4 H2O + 4 ATP + 4 L-glutamine zwitterion  (intracellular)
   Genes: XCC3061 or MetaCyc_GIXZ_3059_MONOMER

36. R05224, EC 6.3.5.9
   2 H2O + 2 ATP + 2 L-glutamine zwitterion + hydrogenobyrinate <-> 2 H(+) + 2 ADP + 2 L-glutamate + 2 phosphate + hydrogenobyrinate a,c-diamide  (intracellular)
   Genes: XCC3063 or MetaCyc_GIXZ_3061_MONOMER

37. cobyrinate:L-glutamine amido-ligase (ADP-forming), EC 6.3.5.11
   2 H(+) + 2 ADP + 2 L-glutamate + 2 phosphate + cob(II)yrinic acid a,c diamide(4-) <-> cob(II)yrinate(6-) + 2 H2O + 2 ATP + 2 L-glutamine zwitterion  (intracellular)
   Genes: XCC3063

38. hydrogenobyrinic-acid-a,c-diamide:cobalt cobalt-ligase (ADP-forming), EC 6.6.1.2
   H2O + ATP + Co(2+) + hydrogenobyrinate a,c-diamide <-> 3 H(+) + ADP + phosphate + cob(II)yrinic acid a,c diamide(4-)  (intracellular)

39. ATP:cobinamide Cobeta-adenosyltransferase, EC 2.5.1.17
   H(+) + cob(I)inamide + ATP <-> triphosphate(4-) + adenosylcobinamide  (intracellular)
   Genes: XCC0796 or XCC3064 or MetaCyc_GIXZ_3062_MONOMER

40. R05221, EC 2.7.1.156
   H(+) + ADP + adenosylcobinamide phosphate(1-) <-> ATP + adenosylcobinamide  (intracellular)
   Genes: XCC3060 or MetaCyc_GIXZ_3058_MONOMER

41. R06558, EC 2.7.1.156
   H(+) + GTP + adenosylcobinamide <-> H(+) + GDP(2-) + adenosylcobinamide phosphate(1-)  (intracellular)
   Genes: XCC3060

42. adenosylcobyric acid:(R)-1-aminopropan-2-yl phosphate ligase, EC 6.3.1.10
   H(+) + ADP + adenosylcobinamide phosphate(1-) + phosphate <-> (R)-1-ammoniopropan-2-yl phosphate(1-) + ATP + adenosylcobyrate  (intracellular)
   Genes: XCC3062 or MetaCyc_GIXZ_3060_MONOMER

43. adenosylcobyric acid:(R)-1-aminopropan-2-ol ligase (ADP-forming), EC 6.3.1.10
   H(+) + adenosylcobinamide + ADP + phosphate <-> (2R)-2-hydroxypropylammonium + ATP + adenosylcobyrate  (intracellular)
   Genes: XCC3062

44. adenosylcobinamide amidohydrolase, EC 3.5.1.90
   H2O + adenosylcobinamide <-> (2R)-2-hydroxypropylammonium + adenosylcobyrate  (intracellular)
   Genes: XCC3062

45. ATP:cob(I)alamin Co-beta-adenosyltransferase, EC 2.5.1.17
   H(+) + ATP + cob(I)alamin <-> triphosphate(4-) + adenosylcobalamin  (intracellular)
   Genes: MetaCyc_GIXZ_3062_MONOMER

46. Precorrin 8X 11,12-methylmutase, EC 5.4.1.2
   H(+) + precorrin-8X(7-) <-> hydrogenobyrinate  (intracellular)

Subsystem: Porphyrin and chlorophyll metabolism